De Novo Triacylglycerol Biosynthesis TG(14:0/18:1(11Z)/18:4(6Z,9Z,12Z,15Z)) (SMP0016459, PW017334)

Organism: Homo sapiens
Category: Metabolic

Summary
A triglyceride (TG, triacylglycerol, TAG, or triacylglyceride) is an ester derived from glycerol and three fatty acids. Triglycerides are the main constituents of body fat in humans and other animals, as well as vegetable fat. They are also present in the blood to enable the bidirectional transference of adipose fat and blood glucose from the liver, and are a major component of human skin oils. (Wikipedia) De novo biosynthesis of triglycerides is also known as the phosphatidic acid pathway, and it is mainly associated with the liver and adipose tissue. All membrane-localized enzymes are coloured dark green in the image. First, dihydroxyacetone phosphate (or glycerone phosphate) from glycolysis is used by the cytosolic enzyme glycerol-3-phosphate dehydrogenase [NAD(+)] to synthesize sn-glycerol 3-phosphate. Second, the mitochondrial outer membrane enzyme glycerol-3-phosphate acyltransferase esterifies an acyl-group to the sn-1 position of sn-glycerol 3-phosphate to form 1-acyl-sn-glycerol 3-phosphate (lysophosphatidic acid or LPA). The next three steps are localized to the endoplasmic reticulum membrane. The enzyme 1-acyl-sn-glycerol-3-phosphate acyltransferase converts LPA into phosphatidic acid (1,2-diacyl-sn-glycerol 3-phosphate) by esterifying an acyl-group to the sn-2 position of the glycerol backbone. Next, magnesium-dependent phosphatidate phosphatase catalyzes the conversion of phosphatidic acid into diacylglycerol. Last, the enzyme diacylglycerol O-acyltransferase synthesizes triacylglycerol from diacylglycerol and a fatty acyl-CoA.

Reactions
1. NADH + Dihydroxyacetone phosphate + Hydrogen Ion => NAD + Glycerol 3-phosphate; catalyst: Glycerol-3-phosphate dehydrogenase [NAD(+)], cytoplasmic (GPD1)
2. Tetradecanoyl-CoA + Glycerol 3-phosphate => Coenzyme A + LPA(14:0/0:0); catalyst: Glycerol-3-phosphate acyltransferase 1, mitochondrial (GPAM)
3. LPA(14:0/0:0) + cis-Vaccenoyl-CoA => Coenzyme A + PA(14:0/18:1(11Z)); catalyst: 1-acyl-sn-glycerol-3-phosphate acyltransferase alpha (AGPAT1)
4. Water + PA(14:0/18:1(11Z)) => DG(14:0/18:1(11Z)/0:0) + Phosphate; catalyst: Phosphatidate phosphatase LPIN1 (LPIN1)
5. DG(14:0/18:1(11Z)/0:0) + Stearidonoyl-CoA => Coenzyme A + TG(14:0/18:1(11Z)/18:4(6Z,9Z,12Z,15Z)); catalyst: Diacylglycerol O-acyltransferase 1 (DGAT1)

Linked pathways
Glycolysis via Dihydroxyacetone phosphate

Proteins
Glycerol-3-phosphate acyltransferase 1, mitochondrial (GPAM, Q9HCL2); Glycerol-3-phosphate dehydrogenase [NAD(+)], cytoplasmic (GPD1, P21695); 1-acyl-sn-glycerol-3-phosphate acyltransferase alpha (AGPAT1, Q99943); Diacylglycerol O-acyltransferase 1 (DGAT1, O75907); Phosphatidate phosphatase LPIN1 (LPIN1, Q14693)

Metabolites
Coenzyme A; DG(14:0/18:1(11Z)/0:0); Dihydroxyacetone phosphate; Glycerol 3-phosphate; Hydrogen Ion; LPA(14:0/0:0); NAD; NADH; PA(14:0/18:1(11Z)); Phosphate; Stearidonoyl-CoA; TG(14:0/18:1(11Z)/18:4(6Z,9Z,12Z,15Z)); Tetradecanoyl-CoA; Water; cis-Vaccenoyl-CoA

References
PMID 18238778, PMID 21873652, PMID 16214399, PMID 8944226, PMID 24549054, PMID 7772607, PMID 14702039, PMID 17974005